# Cardiolipin Biosynthesis CL(18:4(6Z,9Z,12Z,15Z)/16:0/20:2(11Z,14Z)/18:0) (SMP0219147)

Organism: Homo sapiens
Category: Metabolite Pathway / Metabolic

## Description
Cardiolipin (CL) is an important component of the inner mitochondrial membrane where it constitutes about 20% of the total lipid composition. It is essential for the optimal function of numerous enzymes that are involved in mitochondrial energy metabolism (Wikipedia). Cardiolipin biosynthesis occurs mainly in the mitochondria, but there also exists an alternative synthesis route for CDP-diacylglycerol that takes place in the endoplasmic reticulum. This second route may supplement this pathway. All membrane-localized enzymes are coloured dark green in the image. First, dihydroxyacetone phosphate (or glycerone phosphate) from glycolysis is used by the cytosolic enzyme glycerol-3-phosphate dehydrogenase [NAD(+)] to synthesize sn-glycerol 3-phosphate. Second, the mitochondrial outer membrane enzyme glycerol-3-phosphate acyltransferase esterifies an acyl-group to the sn-1 position of sn-glycerol 3-phosphate to form 1-acyl-sn-glycerol 3-phosphate (lysophosphatidic acid or LPA). Third, the enzyme 1-acyl-sn-glycerol-3-phosphate acyltransferase converts LPA into phosphatidic acid (PA or 1,2-diacyl-sn-glycerol 3-phosphate) by esterifying an acyl-group to the sn-2 position of the glycerol backbone. PA is then transferred to the inner mitochondrial membrane to continue cardiolipin synthesis. Fourth, magnesium-dependent phosphatidate cytidylyltransferase catalyzes the conversion of PA into CDP-diacylglycerol. Fifth, CDP-diacylglycerol--glycerol-3-phosphate 3-phosphatidyltransferase synthesizes phosphatidylglycerophosphate (PGP). Sixth, phosphatidylglycerophosphatase and protein-tyrosine phosphatase dephosphorylates PGP to form phosphatidylglycerol (PG). Last, cardiolipin synthase catalyzes the synthesis of cardiolipin by transferring a phosphatidyl group from a second CDP-diacylglycerol to PG. It requires a divalent metal cation cofactor.

## Proteins
Glycerol-3-phosphate dehydrogenase [NAD(+)], cytoplasmic (GPD1, P21695); 1-Acyl-sn-glycerol-3-phosphate acyltransferase epsilon (AGPAT5, Q9NUQ2); Phosphatidate cytidylyltransferase 2 (CDS2, O95674); CDP-diacylglycerol--glycerol-3-phosphate 3-phosphatidyltransferase, mitochondrial (PGS1, Q32NB8); Phosphatidylglycerophosphatase and protein-tyrosine phosphatase 1 (PTPMT1, Q8WUK0); Cardiolipin synthase (CRLS1, Q9UJA2); Glycerol-3-phosphate acyltransferase

## Genes in the diagram
GPAM

## Metabolites
Coenzyme A; Cytidine monophosphate; Cytidine triphosphate; Dihydroxyacetone phosphate; Glycerol 3-phosphate; Hydrogen Ion; LysoPA(18:4(6Z,9Z,12Z,15Z)/0:0); NAD; NADH; PA(18:4(6Z,9Z,12Z,15Z)/16:0); PG(16:0/16:0); Phosphate; Pyrophosphate; Stearidonoyl-CoA; Water

## Reactions among these elements
1. Dihydroxyacetone phosphate + NADH => Glycerol 3-phosphate + NAD; enzyme: Glycerol-3-phosphate dehydrogenase [NAD(+)], cytoplasmic (GPD1)
2. Stearidonoyl-CoA + Glycerol 3-phosphate => Coenzyme A + LysoPA(18:4(6Z,9Z,12Z,15Z)/0:0); enzyme: Glycerol-3-phosphate acyltransferase (GPAM)

## References
PMID 16678169, PMID 21173190, PMID 22409430, PMID 18238778, PMID 16460752, PMID 24549054, PMID 7772607, PMID 14702039, PMID 17974005